One subsystem of SRR9220802.asm1 (Gibbons-Lab/2021_microbiome_course_data), a genome-scale metabolic model of an organism or community that the file does not name: 7 reactions and 4 genes.
The model file names no subsystems; reactions are grouped by the subsystem or pathway that their identifiers have in BiGG, VMH, KEGG or MetaCyc, so a group may be only a fragment of its pathway.

1. Alkaline phosphatase
   Dihydroxyacetone phosphate + H2O => Dihydroxyacetone + Phosphate  (cytosol)
   Genes: k141_0_21

2. Glycerate kinase
   ATP + (R)-Glycerate => 3-Phospho-D-glycerate + ADP + H+  (cytosol)
   Genes: k141_21_188

3. Glycerophosphodiester phosphodiesterase (Glycerophosphocholine)
   Sn-Glycero-3-phosphocholine + H2O => Choline + Glycerol 3-phosphate + H+  (extracellular space)
   Genes: k141_26_46

4. Glycerophosphodiester phosphodiesterase (Glycerophosphoethanolamine)
   Glycerophosphoglycerol + H2O => Glycerol 3-phosphate + Glycerol + H+  (extracellular space)
   Genes: k141_26_46

5. Glycerophosphodiester phosphodiesterase (Glycerophosphoserine)
   Glycerophosphoserine + H2O => Glycerol 3-phosphate + H+ + L-Serine  (extracellular space)
   Genes: k141_26_46

6. Glycerophosphodiester phosphodiesterase (Glycerophosphoglycerol)
   Glycerophosphoglycerol [extracellular space] + H2O [cytosol] => Glycerol 3-phosphate [cytosol] + Glycerol [cytosol] + H+ [cytosol]
   Genes: k141_26_46

7. NAD diphosphatase, peroxisomal
   H2O + Nicotinamide adenine dinucleotide <=> AMP + NMN + 2 H+  (cytosol)
   Genes: k141_12_64

Subsystem: Lipid Metabolism